AGORA2 Enterococcus faecium D344SRF: Terpenoid backbone biosynthesis
Organism: Enterococcus faecium D344SRF
10 reactions and 12 genes.

reaction | equation | compartment | EC | gene rule | PMID
geranylgeranyltranstransferase | 2-trans,6-trans,10-trans-geranylgeranyl diphosphate(3-) + Isopentenyl diphosphate -> all-trans-Pentaprenyl diphosphate + Diphosphate | cytosol | 2.5.1.81 | EDAG_RS19795 or EDAG_RS19800 | -
trans-pentaprenyltranstransferase | Isopentenyl diphosphate + all-trans-Pentaprenyl diphosphate -> all-trans-Hexaprenyl diphosphate + Diphosphate | cytosol | 2.5.1.90 | EDAG_RS19795 or EDAG_RS19800 | -
trans-hexaprenyltranstransferase | all-trans-Hexaprenyl diphosphate + Isopentenyl diphosphate -> all-trans-Heptaprenyl diphosphate + Diphosphate | cytosol | 2.5.1.30 | EDAG_RS19800 and EDAG_RS19795 | -
all-trans-Heptaprenyltransferase | all-trans-Heptaprenyl diphosphate + Isopentenyl diphosphate -> all-trans-Octaprenyl diphosphate + Diphosphate | cytosol | 2.5.1.90 | - | -
dimethylallyl-diphosphate:leachianone-G 2-dimethylallyltransferase | Dimethylallyl diphosphate + Leachianone G <-> Diphosphate + Sophoraflavanone G | cytosol | - | EDAG_RS15775 | -
2-C-methyl-D-erythritol 4-phosphate cytidylyltransferase | 2-C-methyl-D-erythritol 4-phosphate + CTP + H+ -> 4-(cytidine 5-diphospho)-2-C-methyl-D-erythritol + Diphosphate | cytosol | 2.7.7.60 | WP_002297058.1 or EDAG_RS09020 or WP_025477680.1 | -
4-(cytidine 5-diphospho)-2-C-methyl-D-erythritol kinase | 4-(cytidine 5-diphospho)-2-C-methyl-D-erythritol + ATP -> 2-phospho-4-(cytidine 5-diphospho)-2-C-methyl-D-erythritol + ADP + H+ | cytosol | 2.7.1.148 | EDAG_RS08305 | -
dimethylallyl-diphosphate:naringenin 8-dimethylallyltransferase | Dimethylallyl diphosphate + Naringenin <-> Flavaprenin + Diphosphate | cytosol | - | menA [WP_002289029.1] or EDAG_RS19825 | -
S-prenyl-L-cysteine:oxygen oxidoreductase | H2O + O2 + Prenyl-L-cysteine -> L-cysteine + Hydrogen peroxide + Prenal | cytosol | - | WP_002298838.1 or msrA [WP_002288397.1] or WP_002307796.1 | -
prenyl transferase | Farnesyl diphosphate + 4 Isopentenyl diphosphate -> all-trans-Heptaprenyl diphosphate + 4 Diphosphate | cytosol | 2.5.1.30 | - | -